Pyrimidine catabolism in an organism or community that the file does not name
Subsystem of SRR9220228.asm1 (Gibbons-Lab/2021_microbiome_course_data), a genome-scale metabolic model of an organism or community that the file does not name. It holds 4 reactions and 3 genes.
The model file names no subsystems; reactions are grouped by the subsystem or pathway that their identifiers have in BiGG, VMH, KEGG or MetaCyc, so a group may be only a fragment of its pathway.

- 5,6-dihydrouracil + H2O → N-Carbamoyl-beta-alanine + H+ in the cytosol. Dihydropyrimidinase (5,6-dihydrouracil) (EC 3.5.2.2), encoded by k141_252_26.
- 5,6-Dihydrothymine + H2O → 3-Ureidoisobutyrate + H+ in the cytosol. Dihydropyrimidinase (dihydrothymine) (EC 3.5.2.2), encoded by k141_252_26.
- 5,6-dihydrouracil + NADP+ ⇌ H+ + NADPH + Uracil in the cytosol. Dihydrouracil dehydrogenase (NADP) (EC 1.3.1.2), encoded by k141_147_228 or (k141_147_228 and k141_505_91).
- 5,6-Dihydrothymine + NADP+ ⇌ H+ + NADPH + Thymine in the cytosol. Dihydrothymin dehydrogenase (NADP) (EC 1.3.1.2), encoded by k141_147_228 or (k141_147_228 and k141_505_91).